beta-Lactam resistance - Arthrobacter sp. ATA002
KEGG pathway arta01501
Organism: Arthrobacter sp. ATA002 (Prokaryotes > Bacteria > Actinomycetota > Arthrobacter)
The steps and any description are KEGG's general ones. This genome's genes are matched to them by orthology.
Only part of this genome's gene assignments is listed here.
Class: Human Diseases > Drug resistance: antimicrobial

The beta-lactam antibiotics are the most widely used group of antibiotics, which exert their effect by interfering with the structural crosslinking of peptidoglycans in bacterial cell walls. Over the past decades, a rapid increase in the number of beta-lactam-resistant clinical isolates is observed. Bacterial resistance to beta-lactam antibiotics can be achieved by any of the following strategies: producing inactivating enzymes called beta-lactamases, altering the beta-lactam targets of penicillin-binding proteins (PBPs), reducing transport of beta-lactams into the periplasmic space via changes in porins, and using the mechanisms for exclusion of beta-lactams by way of efflux pumps. Resistance may result from intrinsic properties of organisms, through gene mutations, and through plasmid- and transposon-specified genes.

Interactions and regulation (reference wiring, genes placed by orthology):
beta-Lactam antibiotics inhibits OL239_13295 [ftsI].
beta-Lactam antibiotics indirectly activates OL239_06755 [oppF].

Genes:
OL239_13295: penicillin-binding protein 2 [K03587; EC 3.4.16.4]
OL239_06755: ABC transporter ATP-binding protein [K10823]
